Thiamine metabolism in Gardnerella vaginalis 75712
Subsystem of 698951.3 (emmamglass/bacterialvaginosis_interactions), a genome-scale metabolic model of Gardnerella vaginalis 75712. It holds 8 reactions and 7 genes.
The model file names no subsystems; reactions are grouped by the subsystem or pathway that their identifiers have in BiGG, VMH, KEGG or MetaCyc, so a group may be only a fragment of its pathway.
The model names genes by KEGG entries, such as gvh:HMPREF9231_1298. These are probably homologs, not this organism's own genes.

1. glycine oxidase (rxn07295_c), EC 1.4.3.19
   Glycine => Iminoglycine + 2 H+  (cytosol)
   Genes: gvh:HMPREF9231_1298

2. Hydroxyethylthiazole Kinase (rxn31983_c), EC 2.7.1.50
   4-Methyl-5--2-hydroxyethyl-thiazole + ATP <=> 4-Methyl-5--2-phosphoethyl-thiazole + ADP + H+  (cytosol)
   Genes: gvh:HMPREF9231_0090 or gvg:HMPREF0421_20554

3. Hydroxymethylpyrimidine Kinase (Phosphorylating) (rxn28046_c), EC 2.7.1.49
   Toxopyrimidine + ATP <=> ADP + H+ + 4-Amino-5-phosphomethyl-2-methylpyrimidine  (cytosol)
   Genes: gvg:HMPREF0421_20209

4. Hydroxymethylpyrimidine Phosphokinase (rxn28109_c), EC 2.7.4.7
   4-Amino-5-phosphomethyl-2-methylpyrimidine + ATP <=> 4-Amino-2-methyl-5-diphosphomethylpyrimidine + ADP  (cytosol)
   Genes: gvg:HMPREF0421_20209

5. Thiamin Hydrolase (rxn32104_c), EC 3.5.99.2
   Toxopyrimidine + 4-Methyl-5--2-hydroxyethyl-thiazole => H2O + Thiamin  (cytosol)
   Genes: gvg:HMPREF0421_21010

6. Thiamine Pyrophosphokinase (rxn32226_c), EC 2.7.6.2
   Thiamin + ATP <=> AMP + TPP + H+  (cytosol)
   Genes: gvg:HMPREF0421_21167

7. Thiamin Diphosphate Phosphohydrolase (rxn31790_c), EC 3.6.1.15
   H2O + TPP <=> Phosphate + H+ + Thiamine phosphate  (cytosol)
   Genes: psuu:Psuf_007680

8. Rxnqt-4191.D (rxn33098_c), EC 3.1.3.-, 3.1.3.100, 3.1.3.2
   Thiamine phosphate + H2O => Phosphate + H+ + Thiamin  (cytosol)
   Genes: psuu:Psuf_007680